Oxidative Phosphorylation in an organism or community that the file does not name
Subsystem of bg11-EX_photon_e478.046-treatment_6h_39Context_Model (extrevaro/e-merlin), a genome-scale metabolic model of an organism or community that the file does not name. It holds 10 reactions and 27 genes.
The model file names no subsystems; reactions are grouped by the subsystem or pathway that their identifiers have in BiGG, VMH, KEGG or MetaCyc, so a group may be only a fragment of its pathway.

reaction | equation | compartment | EC | gene rule | PMID
Cytochrome oxidase bd (plastocianine-8  2 protons) (periplasm) | Plastoquinol + 0.5 O2 → Plastoquinone + H2O | periplasm | - | SGL_RS05010 and SGL_RS05015 | -
NADH dehydrogenase (ubiquinone-8 ) | H+ + NADH + Ubiquinone-8 → NAD+ + Ubiquinol-8 | cytosol | - | SGL_RS02610 or SGL_RS08115 or SGL_RS08135 or SGL_RS17540 | -
NADH dehydrogenase 2 (plastoquinone-8) (tilacoide) | H+ [cytosol] + NADH [cytosol] + Plastoquinone [thylakoid lumen] → NAD+ [cytosol] + Plastoquinol [thylakoid lumen] | several | - | SGL_RS08115 or SGL_RS08135 or SGL_RS17540 | -
Thioredoxin reductase (NADPH) | H+ + NADPH + Oxidized thioredoxin → NADP+ + Reduced thioredoxin | cytosol | 1.6.4.5, 1.8.1.9 | SGL_RS18325 | -
Succinate dehydrogenase (tilacoild) | Plastoquinone [thylakoid lumen] + Succinate [cytosol] → Fumarate [cytosol] + Plastoquinol [thylakoid lumen] | several | - | SGL_RS06730 and SGL_RS08045 and SGL_RS15205 | -
Polyphosphate kinase | ATP C10H12N5O13P3 + Diphosphate ⇌ ADP C10H12N5O10P2 + Inorganic triphosphate | cytosol | - | SGL_RS15845 | -
Cytochrome c oxidase, synechocystis (2 protons periplasm) | 4 H+ [cytosol] + 2 Plastocyanin(Cu+) [periplasm] + 0.5 O2 [periplasm] → 2 H+ [periplasm] + 2 Plastocyanin(Cu2+) [periplasm] + H2O [periplasm] | several | - | (SGL_RS05540 and SGL_RS05545 and SGL_RS05550) or (SGL_RS05540 and SGL_RS05545 and SGL_RS09080) or (SGL_RS05540 and SGL_RS05550 and SGL_RS09075) or (SGL_RS05540 and SGL_RS09075 and SGL_RS09080) or (SGL_RS05545 and SGL_RS05550 and SGL_RS09865) or (SGL_RS05545 and SGL_RS09080 and SGL_RS09865) or (SGL_RS05550 and SGL_RS09075 and SGL_RS09865) or (SGL_RS09075 and SGL_RS09080 and SGL_RS09865) | -
Cytochrome c oxidase, synechocystis (2 protons) | 4 H+ [cytosol] + 2 Ferrocytochrome c6 [periplasm] + 0.5 O2 [periplasm] → 2 H+ [periplasm] + 2 Ferricytochrome c6 [periplasm] + H2O [periplasm] | several | - | (SGL_RS05540 and SGL_RS05545 and SGL_RS05550) or (SGL_RS05540 and SGL_RS05545 and SGL_RS09080) or (SGL_RS05540 and SGL_RS05550 and SGL_RS09075) or (SGL_RS05540 and SGL_RS09075 and SGL_RS09080) or (SGL_RS05545 and SGL_RS05550 and SGL_RS09865) or (SGL_RS05545 and SGL_RS09080 and SGL_RS09865) or (SGL_RS05550 and SGL_RS09075 and SGL_RS09865) or (SGL_RS09075 and SGL_RS09080 and SGL_RS09865) | -
ATP synthetase(u) | 3 ADP C10H12N5O10P2 [cytosol] + 14 H+ [thylakoid lumen] + 3 Phosphate [cytosol] → 3 H2O [cytosol] + 3 ATP C10H12N5O13P3 [cytosol] + 11 H+ [cytosol] | several | - | SGL_RS02670 and SGL_RS02675 and SGL_RS02680 and SGL_RS02685 and SGL_RS02690 and SGL_RS02695 and SGL_RS02700 and SGL_RS02705 and SGL_RS09705 and SGL_RS09710 | -
Succinate dehydrogenase (irreversible) | Ubiquinone-8 + Succinate → Fumarate + Ubiquinol-8 | cytosol | - | SGL_RS06730 and SGL_RS08045 and SGL_RS15205 | -

Genes: SGL_RS05010, SGL_RS05015, SGL_RS02610, SGL_RS08115, SGL_RS08135, SGL_RS17540, SGL_RS18325, SGL_RS06730, SGL_RS08045, SGL_RS15205, SGL_RS15845, SGL_RS05540, SGL_RS05545, SGL_RS05550, SGL_RS09080, SGL_RS09075, SGL_RS09865, SGL_RS02670, SGL_RS02675, SGL_RS02680, SGL_RS02685, SGL_RS02690, SGL_RS02695, SGL_RS02700, SGL_RS02705, SGL_RS09705, SGL_RS09710